L-cysteine biosynthesis VII (from S-sulfo-L-cysteine) in an organism or community that the file does not name
Subsystem of GCA_002925905.1 (dienerlab/2026_strain_course), a genome-scale metabolic model of an organism or community that the file does not name. It holds 5 reactions and 5 genes.

- Acetyl-CoA + L-Serine -> CoA + O-Acetyl-L-serine in the cytosol. acetyl-CoA:L-serine O-acetyltransferase (EC 2.3.1.30), encoded by PRDB01000001_1_61 or PRDB01000018_1_19.
- O-Acetyl-L-serine + H2S2O3 <-> H+ + Acetate + S-sulfocysteine in the cytosol. O3-Acetyl-L-serine acetate-lyase (adding hydrogen sulfide) (EC 2.5.1.47), encoded by PRDB01000004_1_51 or PRDB01000014_1_173 or PRDB01000018_1_20.
- 2 GSH + Insulin <-> Oxidized glutathione + Insulin dithiol in the cytosol. Glutathione:protein-disulfide oxidoreductase (EC 1.8.4.2), no gene assigned.
- Oxidized glutathione + Protein dithiol <-> 2 GSH + Protein disulfide in the cytosol. Glutathione:protein-disulfide oxidoreductase (EC 1.8.4.2), no gene assigned.
- 2 GSH + glutaredoxin (oxidized) <-> Oxidized glutathione + glutaredoxin (reduced) in the cytosol. glutaredoxin reductase (EC 1.8.4.2), no gene assigned.